Organism: Rattus norvegicus
Category: Metabolic

Steps:
1. NADH + Dihydroxyacetone phosphate + Hydrogen Ion => NAD + Glycerol 3-phosphate; catalysed by Glycerol-3-phosphate dehydrogenase [NAD(+)], cytoplasmic (Gpd1l)
2. Isodocosanoyl-CoA + Glycerol 3-phosphate => Coenzyme A + LPA(i-22:0/0:0); catalysed by Glycerol-3-phosphate acyltransferase 2, mitochondrial (Gpat2)
3. Transport: LPA(i-22:0/0:0) [Mitochondrial Outer Membrane] => LPA(i-22:0/0:0) [Endoplasmic Reticulum Membrane]
4. LPA(i-22:0/0:0) + Tridecanoyl-CoA => Coenzyme A + PA(i-22:0/13:0); catalysed by 1-acylglycerol-3-phosphate O-acyltransferase 1
5. PA(i-22:0/13:0) + Water => DG(i-22:0/13:0/0:0) + Phosphate; catalysed by Lipin 2
6. Tridecanoyl-CoA + DG(i-22:0/13:0/0:0) => Coenzyme A + TG(i-22:0/13:0/13:0); catalysed by Diacylglycerol O-acyltransferase (Dgat1)

Linked pathways:
Glycolysis via Dihydroxyacetone phosphate

Proteins:
Glycerol-3-phosphate dehydrogenase [NAD(+)] (Gpd1l, D3ZAP9); Glycerol-3-phosphate acyltransferase 2, mitochondrial (Gpat2, D3ZI76); 1-acylglycerol-3-phosphate O-acyltransferase 1; Lipin 2; Diacylglycerol O-acyltransferase 1 (Dgat1, Q9ERM3)

Metabolites:
Coenzyme A; DG(i-22:0/13:0/0:0); Dihydroxyacetone phosphate; Glycerol 3-phosphate; Hydrogen Ion; Isodocosanoyl-CoA; LPA(i-22:0/0:0); NAD; NADH; PA(i-22:0/13:0); Phosphate; TG(i-22:0/13:0/13:0); Tridecanoyl-CoA; Water

Summary:
A triglyceride (TG, triacylglycerol, TAG, or triacylglyceride) is an ester derived from glycerol and three fatty acids. Triglycerides are the main constituents of body fat in humans and other animals, as well as vegetable fat. They are also present in the blood to enable the bidirectional transference of adipose fat and blood glucose from the liver, and are a major component of human skin oils (Wikipedia). De novo biosynthesis of triglycerides is also known as the phosphatidic acid pathway, and it is mainly associated with the liver and adipose tissue. All membrane-localized enzymes are coloured dark green in the image. First, dihydroxyacetone phosphate (or glycerone phosphate) from glycolysis is used by the cytosolic enzyme glycerol-3-phosphate dehydrogenase [NAD(+)] to synthesize sn-glycerol 3-phosphate. Second, the mitochondrial outer membrane enzyme glycerol-3-phosphate acyltransferase esterifies an acyl-group to the sn-1 position of sn-glycerol 3-phosphate to form 1-acyl-sn-glycerol 3-phosphate (lysophosphatidic acid or LPA). The next three steps are localized to the endoplasmic reticulum membrane. The enzyme 1-acyl-sn-glycerol-3-phosphate acyltransferase converts LPA into phosphatidic acid (1,2-diacyl-sn-glycerol 3-phosphate) by esterifying an acyl-group to the sn-2 position of the glycerol backbone. Next, magnesium-dependent phosphatidate phosphatase catalyzes the conversion of phosphatidic acid into diacylglycerol. Last, the enzyme diacylglycerol O-acyltransferase synthesizes triacylglycerol from diacylglycerol and a fatty acyl-CoA.

Pathway: De Novo Triacylglycerol Biosynthesis TG(i-22:0/13:0/13:0) (SMP0107798, PW108839)